Glycine and Serine Metabolism in Collinsella stercoris DSM 13279
Subsystem of EMBL GEMs Collinsella stercoris DSM 13279, a genome-scale metabolic model of Collinsella stercoris DSM 13279. It holds 4 reactions and 4 genes.
The model file names no subsystems; reactions are grouped by the subsystem or pathway that their identifiers have in BiGG, VMH, KEGG or MetaCyc, so a group may be only a fragment of its pathway.

reaction | equation | compartment | EC | gene rule | PMID
GLYCK2: Glycerate kinase | ATP + (R)-Glycerate => D-Glycerate 2-phosphate + ADP + H+ | cytosol | 2.7.1.31 | tadA | -
PGCD: Phosphoglycerate dehydrogenase | 3-Phospho-D-glycerate + NAD+ => 3-Phosphohydroxypyruvate + H+ + NADH | cytosol | 1.1.1.95 | NQ498_RS07385 | -
PSERT: Phosphoserine transaminase | 3-Phosphohydroxypyruvate + L-Glutamate => 2-Oxoglutarate + O-Phospho-L-serine | cytosol | 2.6.1.52 | serC | -
PSP_L: Phosphoserine phosphatase (L-serine) | H2O + O-Phospho-L-serine => Phosphate + L-Serine | cytosol | 3.1.3.3 | NQ498_RS07075 | -